Pathway: O-Antigen nucleotide sugar biosynthesis - Brevundimonas sp. SGAir0440
KEGG pathway brev00541
Organism: Brevundimonas sp. SGAir0440 (Prokaryotes > Bacteria > Alphaproteobacteria > Brevundimonas)
Derived from the reference map by orthology, which does not show that the pathway is active here.
Class: Metabolism > Glycan biosynthesis and metabolism

The O-antigen is a repetitive glycan polymer with a repeat unit of two to six sugar residues, and comprises the outermost and immunogenic domain of the lipopolysaccharide (map00540). Most of the sugar residues are derived from nucleotide sugars and the genes for their biosynthesis seem to be well conserved among Gram-negative bacterial species. They include UDP-sugars synthesized from Glc-1P via UDP-Glc or from GlcNAc-1P via UDP-GlcNAc, GDP-sugars synthesized from Fru-6P via GDP-Man, and dTDP-sugars and CDP-sugars synthesized from Glc-1P via dTDP-Glc and CDP-Glc, respectively. CMP-sugars are also synthesized from UDP-GlcNAc. The O-antigen nucleotide sugar biosynthesis genes often form gene clusters with glycosyltransferase genes and other processing genes such as for translocation and polymerization.

dTDP-L-Rha biosynthesis, Glc-1P => dTDP-L-Rha (module M00793, complete in this genome):
(1) D-Glucose 1-phosphate => dTDP-glucose. dTTP + D-Glucose 1-phosphate <=> Diphosphate + dTDP-glucose (R02328, EC 2.7.7.24). Catalysed by glucose-1-phosphate thymidylyltransferase: rfbA (E7T10_02330).
(2) dTDP-glucose => dTDP-4-oxo-6-deoxy-D-glucose. dTDP-glucose <=> dTDP-4-oxo-6-deoxy-D-glucose + H2O (R06513, EC 4.2.1.46). Catalysed by dTDP-glucose 4,6-dehydratase: rfbB (E7T10_02340).
(3) dTDP-4-oxo-6-deoxy-D-glucose <=> dTDP-4-dehydro-beta-L-rhamnose (R06514, EC 5.1.3.13). Catalysed by dTDP-4-dehydrorhamnose 3,5-epimerase: rfbC (E7T10_02345).
(4) dTDP-4-dehydro-beta-L-rhamnose => dTDP-L-rhamnose. dTDP-L-rhamnose + NADP+ <=> dTDP-4-dehydro-beta-L-rhamnose + NADPH + H+ (R02777, EC 1.1.1.133). Catalysed by dTDP-4-dehydrorhamnose reductase: rfbD (E7T10_02335).

Further reactions:
UDP-glucose => UDP-glucuronate. UDP-glucose + H2O + 2 NAD+ <=> UDP-glucuronate + 2 NADH + 2 H+ (R00286, EC 1.1.1.22). Catalysed by UDPglucose 6-dehydrogenase: E7T10_13195.
UDP-2-acetamido-2-deoxy-alpha-D-ribo-hex-3-uluronate => UDP-2-acetamido-3-amino-2,3-dideoxy-alpha-D-glucuronate. UDP-2-acetamido-2-deoxy-alpha-D-ribo-hex-3-uluronate + L-Glutamate <=> UDP-2-acetamido-3-amino-2,3-dideoxy-alpha-D-glucuronate + 2-Oxoglutarate (R10141, EC 2.6.1.98). Catalysed by UDP-2-acetamido-2-deoxy-ribo-hexuluronate aminotransferase: E7T10_01530.
D-Mannose 1-phosphate <=> GDP-mannose. GTP + D-Mannose 1-phosphate <=> Diphosphate + GDP-mannose (R00885, EC 2.7.7.13). Catalysed by mannose-1-phosphate guanylyltransferase / mannose-6-phosphate isomerase: E7T10_02245.
D-Glucose 1-phosphate <=> UDP-glucose. UTP + D-Glucose 1-phosphate <=> Diphosphate + UDP-glucose (R00289, EC 2.7.7.9). Catalysed by UTP--glucose-1-phosphate uridylyltransferase: galU (E7T10_00450).
N-Acetyl-alpha-D-glucosamine 1-phosphate => UDP-N-acetyl-alpha-D-glucosamine. UTP + N-Acetyl-alpha-D-glucosamine 1-phosphate <=> Diphosphate + UDP-N-acetyl-alpha-D-glucosamine (R00416, EC 2.7.7.23). Catalysed by bifunctional UDP-N-acetylglucosamine pyrophosphorylase / glucosamine-1-phosphate N-acetyltransferase: glmU (E7T10_08655).

Other genes on the map:
E7T10_02310: SDR family NAD(P)-dependent oxidoreductase [K01784; EC 5.1.3.2]
galE (E7T10_02360): UDP-glucose 4-epimerase GalE [K01784; EC 5.1.3.2]
glf (E7T10_12320): UDP-galactopyranose mutase [K01854; EC 5.4.99.9]
E7T10_13200: SDR family NAD(P)-dependent oxidoreductase [K08679; EC 5.1.3.6]

Compounds on the reference map, across all species:
UDP-glucose; UDP-N-acetyl-alpha-D-glucosamine; UDP-alpha-D-galactose; D-Fructose 6-phosphate; GDP-mannose; D-Glucose 1-phosphate; CMP-N-acetylneuraminate; UDP-glucuronate; UDP-N-acetyl-D-galactosamine; N-Acetylneuraminate; D-Mannose 6-phosphate; GDP-L-fucose; CDP-glucose; UDP-D-galacturonate; D-Mannose 1-phosphate; N-Acetyl-D-mannosamine; dTDP-4-dehydro-beta-L-rhamnose; dTDP-glucose; UDP-N-acetyl-D-mannosamine; CDP-4-dehydro-6-deoxy-D-glucose; GDP-4-dehydro-6-deoxy-D-mannose; CDP-abequose; UDP-L-iduronate; GDP-6-deoxy-D-talose; GDP-6-deoxy-D-mannose; dTDP-6-deoxy-beta-L-talose; dTDP-L-rhamnose; CDP-3,6-dideoxy-D-glucose; CDP-3,6-dideoxy-D-mannose; UDP-alpha-D-galactofuranose; dTDP-4-amino-4,6-dideoxy-D-glucose; CDP-4-dehydro-3,6-dideoxy-D-glucose; dTDP-4-amino-4,6-dideoxy-D-galactose; N-Acetyl-alpha-D-glucosamine 1-phosphate; UDP-N-acetyl-2-amino-2-deoxy-D-glucuronate; UDP-2-acetamido-4-dehydro-2,6-dideoxyglucose; UDP-2-acetamido-4-amino-2,4,6-trideoxy-alpha-D-glucose; dTDP-4-acetamido-4,6-dideoxy-D-glucose; UDP-N-acetyl-D-mannosaminouronate; dTDP-D-fucose; dTDP-4-oxo-6-deoxy-D-glucose; dTDP-3-oxo-6-deoxy-D-glucose; dTDP-3-amino-3,6-dideoxy-D-glucose; UDP-N-acetyl-D-galactosaminuronic acid; CDP-4-dehydro-3,6-dideoxy-D-glucose epimer; CDP-ascarylose; UDP-2,3-diacetamido-2,3-dideoxy-alpha-D-glucuronate; UDP-2,3-diacetamido-2,3-dideoxy-alpha-D-mannuronate; UDP-2-acetamido-2,6-dideoxy-beta-L-arabino-hexos-4-ulose; dTDP-3-amino-3,6-dideoxy-alpha-D-galactopyranose; dTDP-3-dehydro-6-deoxy-alpha-D-galactopyranose; UDP-4-amino-4,6-dideoxy-N-acetyl-beta-L-altrosamine; UDP-2,4-bis(acetamido)-2,4,6-trideoxy-beta-L-altropyranose; 2,4-Bis(acetamido)-2,4,6-trideoxy-beta-L-altropyranose; Pseudaminic acid; CMP-pseudaminic acid; dTDP-3-acetamido-3,6-dideoxy-alpha-D-galactopyranose; UDP-2-acetamido-3-amino-2,3-dideoxy-alpha-D-glucuronate; UDP-2-acetamido-2-deoxy-alpha-D-ribo-hex-3-uluronate; dTDP-4-acetamido-4,6-dideoxy-alpha-D-galactose; GDP-4-dehydro-3,6-dideoxy-alpha-D-mannose; GDP-beta-L-colitose; GDP-4-amino-4,6-dideoxy-alpha-D-mannose; GDP-4-acetamido-4,6-dideoxy-alpha-D-mannose; dTDP-alpha-D-fucofuranose; UDP-2-acetamido-2,6-dideoxy-beta-L-talose; UDP-2-acetamido-2,6-dideoxy-beta-L-lyxo-4-hexulose; UDP-N-acetyl-beta-L-fucosamine; UDP-2-acetamido-2-deoxy-alpha-D-galacturonamide; UDP-2,3-dideoxy-2-acetamido-3-acetamidino-alpha-D-mannuronic acid; UDP-2-acetamido-4-(D-alanylamino)-2,4,6-trideoxy-alpha-D-glucopyranose; UDP-2-acetamido-4-(D-alanylamino)-2,4,6-trideoxy-alpha-D-mannopyranose; 2-Acetamido-4-(D-alanylamino)-2,4,6-trideoxy-D-mannopyranose; 5-N-Acetyl-7-N-(D-alanyl)-legionaminic acid; CMP-5-N-acetyl-7-N-(D-alanyl)-legionaminic acid; UDP-2,4-diacetamido-2,4,6-trideoxy-beta-L-idose; UDP-2,4-diacetamido-2,4,6-trideoxy-beta-L-gulose; 2,4-Diacetamido-2,4,6-trideoxy-beta-L-gulose; 5,7-Diacetamido-3,5,7,9-tetradeoxy-L-glycero-D-galacto-non-2-ulosonic acid; CMP-5,7-diacetamido-3,5,7,9-tetradeoxy-L-glycero-D-galacto-non-2-ulosonic acid; dTDP-3-acetamido-3,6-dideoxy-alpha-D-glucose; UDP-2-acetamido-2,6-dideoxy-beta-L-mannose; UDP-2-acetamido-2,6-dideoxy-beta-L-glucose; UDP-2-acetamido-2,6-dideoxy-alpha-D-galactose; UDP-2-acetamido-2,6-dideoxy-alpha-D-glucose; UDP-2,6-dideoxy-2-acetamidino-beta-L-galactose; UDP-4-amino-4,6-dideoxy-N-acetyl-beta-L-idosamine; GDP-N-formyl-alpha-D-perosamine; UDP-2-acetamido-4-amino-2,4,6-trideoxy-D-galactose; UDP-2-acetamido-2-deoxy-L-altruronic acid

Modules complete in this genome:
ADP-LDmanHep biosynthesis, sedoheptulose-7P => ADP-LDmanHep (M00064)
dTDP-L-Rha biosynthesis, Glc-1P => dTDP-L-Rha (M00793)

Related pathways:
Amino sugar and nucleotide sugar metabolism
